Carbon metabolism - Spiribacter salinus
KEGG pathway ssal01200
Organism: Spiribacter salinus (Prokaryotes > Bacteria > other Gammaproteobacteria > Spiribacter)
Derived from the reference map by orthology, which does not show that the pathway is active here.
Class: Pathway map

[Glycolysis (Embden-Meyerhof pathway), glucose => pyruvate (module M00001, complete in this genome)]
Step 1: alpha-D-Glucose => alpha-D-Glucose 6-phosphate. ATP + alpha-D-Glucose <=> ADP + alpha-D-Glucose 6-phosphate (R01786, EC 2.7.1.2). Catalysed by glucokinase: glk (SPISAL_03590).
Step 2: alpha-D-Glucose 6-phosphate <=> D-Fructose 6-phosphate (R13199, EC 5.3.1.9). Catalysed by glucose-6-phosphate isomerase: SPISAL_02685.
Step 3: D-Fructose 6-phosphate => D-Fructose 1,6-bisphosphate. ATP + D-Fructose 6-phosphate <=> ADP + D-Fructose 1,6-bisphosphate (R00756, EC 2.7.1.11). Catalysed by ATP-dependent phosphofructokinase / diphosphate-dependent phosphofructokinase: SPISAL_07775.
Step 4: D-Fructose 1,6-bisphosphate <=> Glycerone phosphate + D-Glyceraldehyde 3-phosphate (R01068, EC 4.1.2.13). Catalysed by fructose-bisphosphate aldolase, class I: SPISAL_03995.
Step 5: Glycerone phosphate <=> D-Glyceraldehyde 3-phosphate. D-Glyceraldehyde 3-phosphate <=> Glycerone phosphate (R01015, EC 5.3.1.1). Catalysed by triosephosphate isomerase (TIM): SPISAL_03085.
Step 6: D-Glyceraldehyde 3-phosphate <=> 3-Phospho-D-glyceroyl phosphate. D-Glyceraldehyde 3-phosphate + Orthophosphate + NAD+ <=> 3-Phospho-D-glyceroyl phosphate + NADH + H+ (R01061, EC 1.2.1.12). Catalysed by glyceraldehyde 3-phosphate dehydrogenase (phosphorylating): SPISAL_01670.
Step 7: 3-Phospho-D-glyceroyl phosphate <=> 3-Phospho-D-glycerate. ATP + 3-Phospho-D-glycerate <=> ADP + 3-Phospho-D-glyceroyl phosphate (R01512, EC 2.7.2.3). Catalysed by phosphoglycerate kinase: SPISAL_01675.
Step 8: 3-Phospho-D-glycerate <=> 2-Phospho-D-glycerate. 2-Phospho-D-glycerate <=> 3-Phospho-D-glycerate (R01518, EC 5.4.2.11). Catalysed by 2,3-bisphosphoglycerate-dependent phosphoglycerate mutase: SPISAL_04205.
Step 9: 2-Phospho-D-glycerate <=> Phosphoenolpyruvate. 2-Phospho-D-glycerate <=> Phosphoenolpyruvate + H2O (R00658, EC 4.2.1.11). Catalysed by enolase 1/2/3: eno (SPISAL_04400).
Step 10: Phosphoenolpyruvate => Pyruvate. ATP + Pyruvate <=> ADP + Phosphoenolpyruvate (R00200, EC 2.7.1.40). Catalysed by pyruvate kinase: SPISAL_01680.

[Citrate cycle (TCA cycle, Krebs cycle) (module M00009, complete in this genome)]
Step 1: Acetyl-CoA + Oxaloacetate <=> Citrate. Citrate + CoA <=> Acetyl-CoA + H2O + Oxaloacetate (R00351, EC 2.3.3.1, 2.3.3.5). Catalysed by citrate synthase: SPISAL_01410; 2-methylcitrate synthase: SPISAL_00390.
Step 2: Citrate => Isocitrate. Citrate <=> cis-Aconitate + H2O (R01325, EC 4.2.1.3). Catalysed by aconitate hydratase: SPISAL_05850. Then: Isocitrate <=> cis-Aconitate + H2O (R01900, EC 4.2.1.3). Catalysed by aconitate hydratase: SPISAL_05850. Alternatively: Citrate <=> Isocitrate (R01324, EC 4.2.1.3). Catalysed by aconitate hydratase: SPISAL_05850.
Step 3: Isocitrate => 2-Oxoglutarate. Isocitrate + NADP+ <=> Oxalosuccinate + NADPH + H+ (R01899, EC 1.1.1.42). Catalysed by isocitrate dehydrogenase: SPISAL_03800. Then: Oxalosuccinate <=> 2-Oxoglutarate + CO2 (R00268, EC 1.1.1.42). Catalysed by isocitrate dehydrogenase: SPISAL_03800. Alternatively: Isocitrate + NADP+ <=> 2-Oxoglutarate + CO2 + NADPH + H+ (R00267, EC 1.1.1.42). Catalysed by isocitrate dehydrogenase: SPISAL_03800.
Step 4: 2-Oxoglutarate + Enzyme N6-(lipoyl)lysine => [Dihydrolipoyllysine-residue succinyltransferase] S-succinyldihydrolipoyllysine. 2-Oxoglutarate + Thiamin diphosphate <=> 3-Carboxy-1-hydroxypropyl-ThPP + CO2 (R00621, EC 1.2.4.2). Catalysed by 2-oxoglutarate dehydrogenase E1 component: sucA (SPISAL_00375). Then: 3-Carboxy-1-hydroxypropyl-ThPP + Enzyme N6-(lipoyl)lysine <=> [Dihydrolipoyllysine-residue succinyltransferase] S-succinyldihydrolipoyllysine + Thiamin diphosphate (R03316, EC 1.2.4.2). Catalysed by 2-oxoglutarate dehydrogenase E1 component: sucA. Alternatively: 2-Oxoglutarate + Enzyme N6-(lipoyl)lysine <=> [Dihydrolipoyllysine-residue succinyltransferase] S-succinyldihydrolipoyllysine + CO2 (R01700, EC 1.2.4.2). Catalysed by 2-oxoglutarate dehydrogenase E1 component: sucA.
Step 5: [Dihydrolipoyllysine-residue succinyltransferase] S-succinyldihydrolipoyllysine => Succinyl-CoA + Enzyme N6-(dihydrolipoyl)lysine. Succinyl-CoA + Enzyme N6-(dihydrolipoyl)lysine <=> CoA + [Dihydrolipoyllysine-residue succinyltransferase] S-succinyldihydrolipoyllysine (R02570, EC 2.3.1.61). Catalysed by 2-oxoglutarate dehydrogenase E2 component (dihydrolipoamide succinyltransferase): SPISAL_00380.
Step 6: Enzyme N6-(dihydrolipoyl)lysine => Enzyme N6-(lipoyl)lysine. Enzyme N6-(dihydrolipoyl)lysine + NAD+ <=> Enzyme N6-(lipoyl)lysine + NADH + H+ (R07618, EC 1.8.1.4). Catalysed by dihydrolipoyl dehydrogenase: SPISAL_00205, SPISAL_00385.
Step 7: Succinyl-CoA <=> Succinate. ATP + Succinate + CoA <=> ADP + Orthophosphate + Succinyl-CoA (R00405, EC 6.2.1.5). Catalysed by succinyl-CoA synthetase alpha subunit: SPISAL_01915; succinyl-CoA synthetase beta subunit: sucC (SPISAL_01910).
Step 8: Succinate <=> Fumarate. Quinone + Succinate <=> Hydroquinone + Fumarate (R02164, EC 1.3.5.1). Catalysed by succinate dehydrogenase flavoprotein subunit: sdhA (SPISAL_05540); succinate dehydrogenase iron-sulfur subunit: sdhB (SPISAL_05535); succinate dehydrogenase cytochrome b subunit: SPISAL_05550; succinate dehydrogenase membrane anchor subunit: SPISAL_05545.
Step 9: Fumarate <=> (S)-Malate. (S)-Malate <=> Fumarate + H2O (R01082, EC 4.2.1.2). Catalysed by fumarate hydratase, class II: SPISAL_03945.
Step 10: (S)-Malate <=> Oxaloacetate. (S)-Malate + NAD+ <=> Oxaloacetate + NADH + H+ (R00342, EC 1.1.1.37). Catalysed by malate dehydrogenase: SPISAL_07340.

[Pentose phosphate pathway, non-oxidative phase, fructose-6P => ribose-5P (module M00007, complete in this genome)]
Step 1: D-Fructose 6-phosphate + D-Glyceraldehyde 3-phosphate <=> D-Erythrose 4-phosphate + D-Xylulose 5-phosphate (R01067, EC 2.2.1.1). Catalysed by transketolase: SPISAL_01665.
Step 2: D-Erythrose 4-phosphate + D-Fructose 6-phosphate <=> Sedoheptulose 7-phosphate + D-Glyceraldehyde 3-phosphate. Sedoheptulose 7-phosphate + D-Glyceraldehyde 3-phosphate <=> D-Erythrose 4-phosphate + D-Fructose 6-phosphate (R08575, EC 2.2.1.2). Catalysed by transaldolase: SPISAL_03790.
Step 3: Sedoheptulose 7-phosphate + D-Glyceraldehyde 3-phosphate <=> D-Ribose 5-phosphate + D-Xylulose 5-phosphate (R01641, EC 2.2.1.1). Catalysed by transketolase: SPISAL_01665.
Step 4: D-Xylulose 5-phosphate <=> D-Ribulose 5-phosphate. D-Ribulose 5-phosphate <=> D-Xylulose 5-phosphate (R01529, EC 5.1.3.1). Catalysed by ribulose-phosphate 3-epimerase: SPISAL_01735.
Step 5: D-Ribulose 5-phosphate <=> D-Ribose 5-phosphate. D-Ribose 5-phosphate <=> D-Ribulose 5-phosphate (R01056, EC 5.3.1.6). Catalysed by ribose 5-phosphate isomerase A: SPISAL_08090.

[Glyoxylate cycle (module M00012, complete in this genome)]
Step 1: Acetyl-CoA + Oxaloacetate <=> Citrate. Reaction R00351 (SPISAL_01410, SPISAL_00390), as in step 1 of module M00009.
Step 2: Citrate => cis-Aconitate. Reaction R01325 (SPISAL_05850), as in step 2 of module M00009.
Step 3: cis-Aconitate => Isocitrate. Reaction R01900 (SPISAL_05850), as in step 2 of module M00009.
Step 4: Isocitrate => Glyoxylate. Isocitrate <=> Succinate + Glyoxylate (R00479, EC 4.1.3.1). Catalysed by isocitrate/methylisocitrate lyase: SPISAL_00460.
Step 5: Acetyl-CoA + Glyoxylate <=> (S)-Malate. (S)-Malate + CoA <=> Acetyl-CoA + H2O + Glyoxylate (R00472, EC 2.3.3.9). Catalysed by malate synthase: SPISAL_05875.
Step 6: (S)-Malate <=> Oxaloacetate. Reaction R00342 (SPISAL_07340), as in step 10 of module M00009.

[Entner-Doudoroff pathway, glucose-6P => glyceraldehyde-3P + pyruvate (module M00008, complete in this genome)]
Step 1: beta-D-Glucose 6-phosphate => D-Glucono-1,5-lactone 6-phosphate. beta-D-Glucose 6-phosphate + NADP+ <=> D-Glucono-1,5-lactone 6-phosphate + NADPH + H+ (R02736, EC 1.1.1.363, 1.1.1.49). Catalysed by glucose-6-phosphate 1-dehydrogenase: SPISAL_03600.
Step 2: D-Glucono-1,5-lactone 6-phosphate => 6-Phospho-D-gluconate. D-Glucono-1,5-lactone 6-phosphate + H2O <=> 6-Phospho-D-gluconate (R02035, EC 3.1.1.31). Catalysed by 6-phosphogluconolactonase: SPISAL_03595.
Step 3: 6-Phospho-D-gluconate => 2-Dehydro-3-deoxy-6-phospho-D-gluconate. 6-Phospho-D-gluconate <=> 2-Dehydro-3-deoxy-6-phospho-D-gluconate + H2O (R02036, EC 4.2.1.12). Catalysed by phosphogluconate dehydratase: SPISAL_03605.
Step 4: 2-Dehydro-3-deoxy-6-phospho-D-gluconate <=> D-Glyceraldehyde 3-phosphate + Pyruvate (R05605, EC 4.1.2.14). Catalysed by 2-dehydro-3-deoxyphosphogluconate aldolase / (4S)-4-hydroxy-2-oxoglutarate aldolase: SPISAL_03610.

[Serine biosynthesis, glycerate-3P => serine (module M00020, complete in this genome)]
Step 1: 3-Phospho-D-glycerate => 3-Phosphonooxypyruvate. 3-Phospho-D-glycerate + NAD+ <=> 3-Phosphonooxypyruvate + NADH + H+ (R01513, EC 1.1.1.95). Catalysed by D-3-phosphoglycerate dehydrogenase / 2-oxoglutarate reductase: SPISAL_03360.
Step 2: 3-Phosphonooxypyruvate => O-Phospho-L-serine. O-Phospho-L-serine + 2-Oxoglutarate <=> 3-Phosphonooxypyruvate + L-Glutamate (R04173, EC 2.6.1.52). Catalysed by phosphoserine aminotransferase: SPISAL_03355.
Step 3: O-Phospho-L-serine => L-Serine. O-Phospho-L-serine + H2O <=> L-Serine + Orthophosphate (R00582, EC 3.1.3.3). Catalysed by phosphoserine phosphatase: SPISAL_06340; phosphoserine / homoserine phosphotransferase: thrH (SPISAL_05585).

[Cysteine biosynthesis, serine => cysteine (module M00021, complete in this genome)]
Step 1: L-Serine => O-Acetyl-L-serine. L-Serine + Acetyl-CoA <=> O-Acetyl-L-serine + CoA (R00586, EC 2.3.1.30). Catalysed by serine O-acetyltransferase: SPISAL_02955.
Step 2: O-Acetyl-L-serine + Hydrogen sulfide => L-Cysteine. O-Acetyl-L-serine + Hydrogen sulfide <=> L-Cysteine + Acetate (R00897, EC 2.5.1.47). Catalysed by cysteine synthase: SPISAL_02840.

[Formaldehyde assimilation, serine pathway (module M00346, partly present)]
Step 1: Glycine => L-Serine. 5,10-Methylenetetrahydrofolate + Glycine + H2O <=> Tetrahydrofolate + L-Serine (R00945, EC 2.1.2.1). Catalysed by glycine hydroxymethyltransferase: glyA (SPISAL_02350).
Step 2: L-Serine => Hydroxypyruvate. L-Serine + Glyoxylate <=> Hydroxypyruvate + Glycine (R00588, EC 2.6.1.45). Catalysed by alanine-glyoxylate transaminase / serine-glyoxylate transaminase / serine-pyruvate transaminase: SPISAL_04895.
Step 3: Hydroxypyruvate => D-Glycerate. D-Glycerate + NAD+ <=> Hydroxypyruvate + NADH + H+ (R01388, EC 1.1.1.29). Catalysed by glycerate dehydrogenase: SPISAL_04015.
Step 4: D-Glycerate => 2-Phospho-D-glycerate. D-Glycerate + ATP <=> 2-Phospho-D-glycerate + ADP (R08572, EC 2.7.1.165). Catalysed by glycerate 2-kinase: SPISAL_06415.
Step 5: 2-Phospho-D-glycerate <=> Phosphoenolpyruvate. Reaction R00658 (eno), as in step 9 of module M00001.
Step 6: Phosphoenolpyruvate => Oxaloacetate. Orthophosphate + Oxaloacetate <=> H2O + Phosphoenolpyruvate + CO2 (R00345, EC 4.1.1.31). Catalysed by phosphoenolpyruvate carboxylase: SPISAL_01030.
Step 7: Oxaloacetate <=> (S)-Malate. Reaction R00342 (SPISAL_07340), as in step 10 of module M00009.
Step 8: (S)-Malate => L-Malyl-CoA. Reaction R01256. No gene is listed for this step.
Step 9: L-Malyl-CoA <=> Glyoxylate. Reaction R00473. No gene is listed for this step.
Step 10: Glyoxylate => Glycine. Reaction R00588 (SPISAL_04895), as in step 2 of module M00346.

[Further reactions]
Acetyl-CoA => Malonyl-CoA. ATP + Acetyl-CoA + HCO3- <=> ADP + Orthophosphate + Malonyl-CoA (R00742, EC 6.4.1.2). Catalysed by acetyl-CoA carboxylase, biotin carboxylase subunit: SPISAL_00600; acetyl-CoA carboxylase carboxyl transferase subunit alpha: SPISAL_04420; acetyl-CoA carboxylase carboxyl transferase subunit beta: SPISAL_06445; acetyl-CoA carboxylase biotin carboxyl carrier protein: SPISAL_00605.
Acetoacetyl-CoA <=> Acetyl-CoA. 2 Acetyl-CoA <=> CoA + Acetoacetyl-CoA (R00238, EC 2.3.1.9). Catalysed by acetyl-CoA C-acetyltransferase: SPISAL_02135.
Pyruvate => Phosphoenolpyruvate. ATP + Pyruvate + H2O <=> AMP + Phosphoenolpyruvate + Orthophosphate (R00199, EC 2.7.9.2). Catalysed by pyruvate, water dikinase: SPISAL_05240.
Acetoacetyl-CoA <=> (R)-3-Hydroxybutanoyl-CoA. (R)-3-Hydroxybutanoyl-CoA + NADP+ <=> Acetoacetyl-CoA + NADPH + H+ (R01977, EC 1.1.1.36). Catalysed by acetoacetyl-CoA reductase: SPISAL_02145, SPISAL_03715.
D-Erythrose 4-phosphate + Glycerone phosphate => Sedoheptulose 1,7-bisphosphate. Sedoheptulose 1,7-bisphosphate <=> Glycerone phosphate + D-Erythrose 4-phosphate (R01829, EC 4.1.2.13). Catalysed by fructose-bisphosphate aldolase, class I: SPISAL_03995.
Glyoxylate + L-Glutamate => 2-Oxoglutarate + Glycine. Glycine + 2-Oxoglutarate <=> Glyoxylate + L-Glutamate (R00372, EC 2.6.1.44). Catalysed by alanine-glyoxylate transaminase / serine-glyoxylate transaminase / serine-pyruvate transaminase: SPISAL_04895.
Glyoxylate => Glycine. L-Alanine + Glyoxylate <=> Pyruvate + Glycine (R00369, EC 2.6.1.44). Catalysed by alanine-glyoxylate transaminase / serine-glyoxylate transaminase / serine-pyruvate transaminase: SPISAL_04895.
Glycine => Ammonia. Glycine + Tetrahydrofolate + NAD+ <=> 5,10-Methylenetetrahydrofolate + Ammonia + CO2 + NADH + H+ (R01221, EC 1.4.1.27). Catalysed by dihydrolipoyl dehydrogenase: SPISAL_00205, SPISAL_00385; glycine cleavage system H protein: SPISAL_08145.
beta-D-Glucose 6-phosphate => D-Glucono-1,5-lactone 6-phosphate. beta-D-Glucose 6-phosphate + NAD+ <=> D-Glucono-1,5-lactone 6-phosphate + NADH + H+ (R10907, EC 1.1.1.363). Catalysed by glucose-6-phosphate 1-dehydrogenase: SPISAL_03600.
Acetate => Acetyl-CoA. ATP + Acetate + CoA <=> AMP + Diphosphate + Acetyl-CoA (R00235, EC 6.2.1.1). Catalysed by acetyl-CoA synthetase: SPISAL_03230.
Formate + Tetrahydrofolate => 10-Formyltetrahydrofolate. Tetrahydrofolate + Formate + ATP <=> ADP + Orthophosphate + 10-Formyltetrahydrofolate (R00943, EC 6.3.4.3). Catalysed by formate--tetrahydrofolate ligase: SPISAL_00865.
10-Formyltetrahydrofolate => 5,10-Methenyltetrahydrofolate. 5,10-Methenyltetrahydrofolate + H2O <=> 10-Formyltetrahydrofolate + H+ (R01655, EC 3.5.4.9). Catalysed by methylenetetrahydrofolate dehydrogenase (NADP+) / methenyltetrahydrofolate cyclohydrolase: SPISAL_02820.
5,10-Methenyltetrahydrofolate => 5,10-Methylenetetrahydrofolate. 5,10-Methylenetetrahydrofolate + NADP+ <=> 5,10-Methenyltetrahydrofolate + NADPH (R01220, EC 1.5.1.5). Catalysed by methylenetetrahydrofolate dehydrogenase (NADP+) / methenyltetrahydrofolate cyclohydrolase: SPISAL_02820.
5,10-Methylenetetrahydrofolate => 5-Methyltetrahydrofolate. 5-Methyltetrahydrofolate + NAD+ <=> 5,10-Methylenetetrahydrofolate + NADH + H+ (R07168, EC 1.5.1.54). Catalysed by methylenetetrahydrofolate reductase (NADH): SPISAL_00895, SPISAL_05055.
3-Oxopropanoate => Acetyl-CoA. 3-Oxopropanoate + CoA + NAD+ <=> Acetyl-CoA + CO2 + NADH + H+ (R00705, EC 1.2.1.18, 1.2.1.27). Catalysed by malonate-semialdehyde dehydrogenase (acetylating) / methylmalonate-semialdehyde dehydrogenase: SPISAL_08065.
3-Oxopropanoate => Acetyl-CoA. 3-Oxopropanoate + CoA + NADP+ <=> Acetyl-CoA + CO2 + NADPH + H+ (R00706, EC 1.2.1.18). Catalysed by malonate-semialdehyde dehydrogenase (acetylating) / methylmalonate-semialdehyde dehydrogenase: SPISAL_08065.
(S)-Malate <=> Pyruvate + CO2. (S)-Malate + NADP+ <=> Pyruvate + CO2 + NADPH + H+ (R00216, EC 1.1.1.40). Catalysed by malate dehydrogenase (oxaloacetate-decarboxylating)(NADP+): SPISAL_00185.
Dihydrolipoylprotein => Lipoylprotein. Dihydrolipoylprotein + NAD+ <=> Lipoylprotein + NADH + H+ (R03815, EC 1.8.1.4). Catalysed by dihydrolipoyl dehydrogenase: SPISAL_00205, SPISAL_00385.
D-Ribose 5-phosphate <=> 5-Phospho-alpha-D-ribose 1-diphosphate. ATP + D-Ribose 5-phosphate <=> AMP + 5-Phospho-alpha-D-ribose 1-diphosphate (R01049, EC 2.7.6.1). Catalysed by ribose-phosphate pyrophosphokinase: SPISAL_07050.
2-Methylcitrate => (Z)-But-2-ene-1,2,3-tricarboxylate. 2-Methylcitrate <=> (Z)-But-2-ene-1,2,3-tricarboxylate + H2O (R04424, EC 4.2.1.79). Catalysed by 2-methylcitrate dehydratase: prpD (SPISAL_00395).
Pyruvate => Acetyl-CoA. Pyruvate + CoA + NAD+ <=> Acetyl-CoA + CO2 + NADH + H+ (R00209, EC 1.2.1.104). Catalysed by pyruvate dehydrogenase E1 component: aceE (SPISAL_00215), SPISAL_00495; dihydrolipoyl dehydrogenase: SPISAL_00205, SPISAL_00385; pyruvate dehydrogenase E2 component (dihydrolipoyllysine-residue acetyltransferase): SPISAL_00210.
2-Oxoglutarate => Succinyl-CoA. 2-Oxoglutarate + CoA + NAD+ <=> Succinyl-CoA + CO2 + NADH + H+ (R08549, EC 1.2.1.105). Catalysed by 2-oxoglutarate dehydrogenase E1 component: sucA; dihydrolipoyl dehydrogenase: SPISAL_00205, SPISAL_00385; 2-oxoglutarate dehydrogenase E2 component (dihydrolipoamide succinyltransferase): SPISAL_00380.
alpha-D-Glucose 6-phosphate <=> beta-D-Fructose 6-phosphate (R02740, EC 5.3.1.9). Catalysed by glucose-6-phosphate isomerase: SPISAL_02685.
L-Serine => Ammonia + Pyruvate. L-Serine <=> Pyruvate + Ammonia (R00220, EC 4.3.1.19). Catalysed by threonine dehydratase: SPISAL_08085.
Formate => CO2. Formate + NAD+ <=> H+ + CO2 + NADH (R00519, EC 1.17.1.9). Catalysed by formate dehydrogenase major subunit: SPISAL_00850; formate dehydrogenase beta subunit: SPISAL_00860.
Formaldehyde => Formate. S-Formylglutathione + H2O <=> Formate + Glutathione (R00527, EC 3.1.2.12). Catalysed by S-formylglutathione hydrolase: SPISAL_05165.
Formaldehyde => Formate. S-(Hydroxymethyl)glutathione + NAD+ <=> S-Formylglutathione + NADH + H+ (R06983, EC 1.1.1.284). Catalysed by S-(hydroxymethyl)glutathione dehydrogenase / alcohol dehydrogenase: SPISAL_05170.

[Modules complete in this genome]
Serine biosynthesis, glycerate-3P => serine (M00020)
Cysteine biosynthesis, serine => cysteine (M00021)
Citrate cycle, first carbon oxidation, oxaloacetate => 2-oxoglutarate (M00010)
Citrate cycle, second carbon oxidation, 2-oxoglutarate => oxaloacetate (M00011)
Glyoxylate cycle (M00012)
Glycolysis, core module involving three-carbon compounds (M00002)
PRPP biosynthesis, ribose-5P => PRPP (M00005)
Glycolysis (Embden-Meyerhof pathway), glucose => pyruvate (M00001)
Pentose phosphate pathway, non-oxidative phase, fructose-6P => ribose-5P (M00007)
Entner-Doudoroff pathway, glucose-6P => glyceraldehyde-3P + pyruvate (M00008)
Citrate cycle (TCA cycle, Krebs cycle) (M00009)
CAM (Crassulacean acid metabolism), dark (M00168)
Pyruvate oxidation, pyruvate => acetyl-CoA (M00307)
Methylcitrate cycle (M00982)
